Biosynthesis of various plant secondary metabolites - Geobacter sp. 60473
KEGG pathway gec00999
Organism: Geobacter sp. 60473 (Prokaryotes > Bacteria > Thermodesulfobacteriota > Geobacter)
Projected from a reference pathway through KEGG orthologs, so not all of it need apply to this organism.
Only part of this genome's gene assignments is listed here.
Class: Metabolism > Biosynthesis of other secondary metabolites

## Reactions
* 3-Dehydroshikimate => 3,5-Dehydroshikimate. 3-Dehydroshikimate + NADP+ <=> 3,5-Dehydroshikimate + NADPH + H+ (R12885, EC 1.1.1.25). Catalysed by shikimate dehydrogenase: aroE (GEO60473_09050).
